AGORA2 Erysipelotrichaceae nov ERR171269: Propanoate metabolism
Organism: Erysipelotrichaceae nov ERR171269
3 reactions and 11 genes.

1. 2-Oxobutanoate formate lyase, EC 2.3.1.54
   2-Oxobutanoate + CoA → Formate + Propanoyl-CoA  (cytosol)
   Genes: ERR171269.contigs.RAST.CDS.1276 or ERR171269.contigs.RAST.CDS.124 or ERR171269.contigs.RAST.CDS.1149 or ERR171269.contigs.RAST.CDS.3062 or ERR171269.contigs.RAST.CDS.3727 or ERR171269.contigs.RAST.CDS.2532 or ERR171269.contigs.RAST.CDS.3613
   MetaNetX MNXR3938

2. Phosphate acetyltransferase, EC 2.3.1.8
   phosphate + Propanoyl-CoA → CoA + Propanoyl phosphate  (cytosol)
   Genes: ERR171269.contigs.RAST.CDS.1736 or ERR171269.contigs.RAST.CDS.2526 or ERR171269.contigs.RAST.CDS.3539
   MetaNetX MNXR4501

3. Propionate kinase, EC 2.7.2.1
   ADP + Propanoyl phosphate ⇌ ATP + Propionate  (cytosol)
   Genes: ERR171269.contigs.RAST.CDS.996
   MetaNetX MNXR4375